Glycerophospholipid metabolism in an organism or community that the file does not name
Subsystem of SRR9222049.asm1 (Gibbons-Lab/2021_microbiome_course_data), a genome-scale metabolic model of an organism or community that the file does not name. It holds 96 reactions and 13 genes.
The model file names no subsystems; reactions are grouped by the subsystem or pathway that their identifiers have in BiGG, VMH, KEGG or MetaCyc, so a group may be only a fragment of its pathway.

- 2-Acyl-sn-glycero-3-phosphoethanolamine (n-C12:0) + ATP + Dodecanoate (n-C12:0) => AMP + Phosphatidylethanolamine (didodecanoyl, n-C12:0) + Diphosphate in the cytosol. 2-acyl-glycerophospho-ethanolamine acyltransferase (n-C12:0), encoded by k141_24_58.
- 2-Acyl-sn-glycero-3-phosphoethanolamine (n-C16:0) + ATP + Hexadecanoate (n-C16:0) => AMP + Phosphatidylethanolamine (dihexadecanoyl, n-C16:0) + Diphosphate in the cytosol. 2-acyl-glycerophospho-ethanolamine acyltransferase (n-C16:0) (EC 2.3.1.40), encoded by k141_24_58.
- 2-Acyl-sn-glycero-3-phosphoethanolamine (n-C18:0) + ATP + Octadecanoate (n-C18:0) => AMP + Phosphatidylethanolamine (dioctadecanoyl, n-C18:0) + Diphosphate in the cytosol. 2-acyl-glycerophospho-ethanolamine acyltransferase (n-C18:0) (EC 2.3.1.40), encoded by k141_24_58.
- 2-Acyl-sn-glycero-3-phosphoethanolamine (n-C18:1) + ATP + Octadecenoate (n-C18:1) => AMP + Phosphatidylethanolamine (dioctadec-11-enoyl, n-C18:1) + Diphosphate in the cytosol. 2-acyl-glycerophospho-ethanolamine acyltransferase (n-C18:1), encoded by k141_24_58.
- 2-Acyl-sn-glycero-3-phosphoglycerol (n-C12:0) + ATP + Dodecanoate (n-C12:0) => AMP + Phosphatidylglycerol (didodecanoyl, n-C12:0) + Diphosphate in the cytosol. 2-acyl-glycerophospho-glycerol acyltransferase (n-C12:0), encoded by k141_24_58.
- 2-Acyl-sn-glycero-3-phosphoglycerol (n-C14:0) + ATP + Tetradecanoate (n-C14:0) => AMP + Phosphatidylglycerol (ditetradecanoyl, n-C14:0) + Diphosphate in the cytosol. 2-acyl-glycerophospho-glycerol acyltransferase (n-C14:0), encoded by k141_24_58.
- 2-Acyl-sn-glycero-3-phosphoglycerol (n-C18:0) + ATP + Octadecanoate (n-C18:0) => AMP + Phosphatidylglycerol (dioctadecanoyl, n-C18:0) + Diphosphate in the cytosol. 2-acyl-glycerophospho-glycerol acyltransferase (n-C18:0), encoded by k141_24_58.
- 2-Acyl-sn-glycero-3-phosphoglycerol (n-C18:1) + ATP + Octadecenoate (n-C18:1) => AMP + Phosphatidylglycerol (dioctadec-11-enoyl, n-C18:1) + Diphosphate in the cytosol. 2-acyl-glycerophospho-glycerol acyltransferase (n-C18:1), encoded by k141_24_58.
- Dodecanoyl-ACP (n-C12:0ACP) + H+ + Phosphate => Acyl carrier protein + Dodecanoly-phosphate (n-C12:0) in the cytosol. Acyl-(acyl carrier protein):phosphate acyltransferase (C12:0), encoded by k141_38_11 or k141_38_12 or (k141_38_11 and k141_38_12).
- Dodecanoly-phosphate (n-C12:0) + Glycerol 3-phosphate => 1-dodecanoyl-sn-glycerol 3-phosphate + H+ + Phosphate in the cytosol. Acyl-phosphate:glycerol-3-phosphate acyltransferase (C12:0), encoded by k141_49_24.
- 1-dodecanoyl-sn-glycerol 3-phosphate + Dodecanoyl-ACP (n-C12:0ACP) => Acyl carrier protein + 1,2-didodecanoyl-sn-glycerol 3-phosphate in the cytosol. 1-tetradecanoyl-sn-glycerol 3-phosphate O-acyltransferase (n-C12:0) (EC 2.3.1.51), no gene assigned.
- CTP + H+ + 1,2-didodecanoyl-sn-glycerol 3-phosphate => CDP-1,2-didodecanoylglycerol + Diphosphate in the cytosol. CDP-diacylglycerol synthetase (n-C12:0) (EC 2.7.7.41), encoded by k141_45_196.
- CDP-1,2-didodecanoylglycerol + Glycerol 3-phosphate => CMP + H+ + Phosphatidylglycerophosphate (didodecanoyl, n-C12:0) in the cytosol. Phosphatidylglycerol synthase (n-C12:0) (EC 2.7.8.5), encoded by k141_24_29.
- H2O + 1,2-didodecanoyl-sn-glycerol 3-phosphate => 1,2-Diacyl-sn-glycerol (didodecanoyl, n-C12:0) + Phosphate in the cytosol. Phosphatidate phosphatase (n-C12:0), no gene assigned.
- 1,2-Diacyl-sn-glycerol (didodecanoyl, n-C12:0) + ATP => ADP + H+ + 1,2-didodecanoyl-sn-glycerol 3-phosphate in the cytosol. Diacylglycerol kinase (n-C12:0), encoded by k141_23_7 or k141_30_127.
- H+ + Phosphate + Cis-tetradec-7-enoyl-[acyl-carrier protein] (n-C14:1) => Acyl carrier protein + Tetradecanoyl-phosphate (n-C14:1) in the cytosol. Acyl-(acyl carrier protein):phosphate acyltransferase (C14:1), encoded by k141_38_11 or k141_38_12 or (k141_38_11 and k141_38_12).
- Glycerol 3-phosphate + Tetradecanoyl-phosphate (n-C14:1) => 1-tetradec-7-enoyl-sn-glycerol 3-phosphate + H+ + Phosphate in the cytosol. Acyl-phosphate:glycerol-3-phosphate acyltransferase (C14:1), encoded by k141_49_24.
- 1-tetradec-7-enoyl-sn-glycerol 3-phosphate + Cis-tetradec-7-enoyl-[acyl-carrier protein] (n-C14:1) => Acyl carrier protein + 1,2-ditetradec-7-enoyl-sn-glycerol 3-phosphate in the cytosol. 1-tetradec-7-enoyl-sn-glycerol 3-phosphate O-acyltransferase (n-C14:1) (EC 2.3.1.51), no gene assigned.
- CTP + H+ + 1,2-ditetradec-7-enoyl-sn-glycerol 3-phosphate => CDP-1,2-ditetradec-7-enoylglycerol + Diphosphate in the cytosol. CDP-diacylglycerol synthetase (n-C14:1) (EC 2.7.7.41), encoded by k141_45_196.
- CDP-1,2-ditetradec-7-enoylglycerol + Glycerol 3-phosphate => CMP + H+ + Phosphatidylglycerophosphate (ditetradec-7-enoyl, n-C14:1) in the cytosol. Phosphatidylglycerol synthase (n-C14:1), encoded by k141_24_29.
- H2O + 1,2-ditetradec-7-enoyl-sn-glycerol 3-phosphate => 1,2-Diacyl-sn-glycerol (ditetradec-7-enoyl, n-C14:1) + Phosphate in the cytosol. Phosphatidate phosphatase (n-C14:1), no gene assigned.
- 1,2-Diacyl-sn-glycerol (ditetradec-7-enoyl, n-C14:1) + ATP => ADP + H+ + 1,2-ditetradec-7-enoyl-sn-glycerol 3-phosphate in the cytosol. Diacylglycerol kinase (n-C14:1), encoded by k141_23_7 or k141_30_127.
- H+ + Cis-hexadec-9-enoyl-[acyl-carrier protein] (n-C16:1) + Phosphate => Acyl carrier protein + Hexadecanoyl-phosphate (n-C16:1) in the cytosol. Acyl-(acyl carrier protein):phosphate acyltransferase (C16:1), encoded by k141_38_11 or k141_38_12 or (k141_38_11 and k141_38_12).
- Glycerol 3-phosphate + Hexadecanoyl-phosphate (n-C16:1) => 1-hexadec-9-enoyl-sn-glycerol 3-phosphate + H+ + Phosphate in the cytosol. Acyl-phosphate:glycerol-3-phosphate acyltransferase (C16:1), encoded by k141_49_24.
- 1-hexadec-9-enoyl-sn-glycerol 3-phosphate + Cis-hexadec-9-enoyl-[acyl-carrier protein] (n-C16:1) => Acyl carrier protein + 1,2-dihexadec-9-enoyl-sn-glycerol 3-phosphate in the cytosol. 1-hexadec-7-enoyl-sn-glycerol 3-phosphate O-acyltransferase (n-C16:1) (EC 2.3.1.51), no gene assigned.
- CTP + H+ + 1,2-dihexadec-9-enoyl-sn-glycerol 3-phosphate => CDP-1,2-dihexadec-9-enoylglycerol + Diphosphate in the cytosol. CDP-diacylglycerol synthetase (n-C16:1) (EC 2.7.7.41), encoded by k141_45_196.
- CDP-1,2-dihexadec-9-enoylglycerol + Glycerol 3-phosphate => CMP + H+ + Phosphatidylglycerophosphate (dihexadec-9-enoyl, n-C16:1) in the cytosol. Phosphatidylglycerol synthase (n-C16:1) (EC 2.7.8.5), encoded by k141_24_29.
- H2O + 1,2-dihexadec-9-enoyl-sn-glycerol 3-phosphate => 1,2-Diacyl-sn-glycerol (dihexadec-9-enoyl, n-C16:1) + Phosphate in the cytosol. Phosphatidate phosphatase (n-C16:1), no gene assigned.
- 1,2-Diacyl-sn-glycerol (dihexadec-9-enoyl, n-C16:1) + ATP => ADP + H+ + 1,2-dihexadec-9-enoyl-sn-glycerol 3-phosphate in the cytosol. Diacylglycerol kinase (n-C16:1), encoded by k141_23_7 or k141_30_127.
- Acetol cytosol + H+ + Nicotinamide adenine dinucleotide - reduced => (R)-Propane-1,2-diol + Nicotinamide adenine dinucleotide in the cytosol. Aldose reductase (acetol), encoded by k141_45_165.
- 1,2-Diacyl-sn-glycerol (ditetradecanoyl, n-C14:0) + ATP => ADP + H+ + 1,2-ditetradecanoyl-sn-glycerol 3-phosphate in the cytosol. Diacylglycerol kinase (n-C14:0), encoded by k141_23_7 or k141_30_127.
- CTP + H+ + 1,2-ditetradecanoyl-sn-glycerol 3-phosphate => CDP-1,2-ditetradecanoylglycerol + Diphosphate in the cytosol. CDP-diacylglycerol synthetase (n-C14:0) (EC 2.7.7.41), encoded by k141_45_196.
- CDP-1,2-ditetradecanoylglycerol + Glycerol 3-phosphate => CMP + H+ + Phosphatidylglycerophosphate (ditetradecanoyl, n-C14:0) in the cytosol. Phosphatidylglycerol synthase (n-C14:0), encoded by k141_24_29.
- 1,2-Diacyl-sn-glycerol (dihexadecanoyl, n-C16:0) + ATP => ADP + H+ + 1,2-dihexadecanoyl-sn-glycerol 3-phosphate in the cytosol. Diacylglycerol kinase (n-C16:0) (EC 2.7.1.107), encoded by k141_23_7 or k141_30_127.
- CTP + H+ + 1,2-dihexadecanoyl-sn-glycerol 3-phosphate => CDP-1,2-dihexadecanoylglycerol + Diphosphate in the cytosol. CDP-diacylglycerol synthetase (n-C16:0) (EC 2.7.7.41), encoded by k141_45_196.
- CDP-1,2-dihexadecanoylglycerol + Glycerol 3-phosphate => CMP + H+ + Phosphatidylglycerophosphate (dihexadecanoyl, n-C16:0) in the cytosol. Phosphatidylglycerol synthase (n-C16:0) (EC 2.7.8.5), encoded by k141_24_29.
- H2O + Phosphatidylglycerophosphate (dihexadecanoyl, n-C16:0) => Phosphatidylglycerol (dihexadecanoyl, n-C16:0) + Phosphate in the cytosol. Phosphatidylglycerol phosphate phosphatase (n-C16:0) (EC 3.1.3.27), encoded by k141_25_28 or k141_40_6.
- 2 Phosphatidylglycerol (dihexadecanoyl, n-C16:0) <=> Cardiolipin (tetrahexadecanoyl, n-C16:0) + Glycerol in the cytosol. Cardiolipin synthase (n-C16:0), encoded by k141_18_21.
- 1,2-Diacyl-sn-glycerol (dioctadecanoyl, n-C18:0) + ATP => ADP + H+ + 1,2-dioctadecanoyl-sn-glycerol 3-phosphate in the cytosol. Diacylglycerol kinase (n-C18:0), encoded by k141_23_7 or k141_30_127.
- CTP + H+ + 1,2-dioctadecanoyl-sn-glycerol 3-phosphate => CDP-1,2-dioctadecanoylglycerol + Diphosphate in the cytosol. CDP-diacylglycerol synthetase (n-C18:0) (EC 2.7.7.41), encoded by k141_45_196.
- CDP-1,2-dioctadecanoylglycerol + Glycerol 3-phosphate => CMP + H+ + Phosphatidylglycerophosphate (dioctadecanoyl, n-C18:0) in the cytosol. Phosphatidylglycerol synthase (n-C18:0) (EC 2.7.8.5), encoded by k141_24_29.
- 1,2-Diacyl-sn-glycerol (dioctadec-11-enoyl, n-C18:1) + ATP => ADP + H+ + 1,2-dioctadec-11-enoyl-sn-glycerol 3-phosphate in the cytosol. Diacylglycerol kinase (n-C18:1), encoded by k141_23_7 or k141_30_127.
- CTP + H+ + 1,2-dioctadec-11-enoyl-sn-glycerol 3-phosphate => CDP-1,2-dioctadec-11-enoylglycerol + Diphosphate in the cytosol. CDP-diacylglycerol synthetase (n-C18:1) (EC 2.7.7.41), encoded by k141_45_196.
- CDP-1,2-dioctadec-11-enoylglycerol + Glycerol 3-phosphate => CMP + H+ + Phosphatidylglycerophosphate (dioctadec-11-enoyl, n-C18:1) in the cytosol. Phosphatidylglycerol synthase (n-C18:1) (EC 2.7.8.5), encoded by k141_24_29.
- Dihydroxyacetone phosphate + H+ + Nicotinamide adenine dinucleotide - reduced <=> Glycerol 3-phosphate + Nicotinamide adenine dinucleotide in the cytosol. Glycerol 3 phosphate dehydrogenase  NAD (EC 1.1.1.8, 1.1.1.94), encoded by k141_32_3.
- Dodecanoyl-ACP (n-C12:0ACP) + Glycerol 3-phosphate => 1-dodecanoyl-sn-glycerol 3-phosphate + Acyl carrier protein in the cytosol. Glycerol-3-phosphate acyltransferase (C12:0) (EC 2.3.1.15), encoded by k141_38_11 or k141_38_12.
- Glycerol 3-phosphate + Cis-tetradec-7-enoyl-[acyl-carrier protein] (n-C14:1) => 1-tetradec-7-enoyl-sn-glycerol 3-phosphate + Acyl carrier protein in the cytosol. Glycerol-3-phosphate acyltransferase (C14:1) (EC 2.3.1.15), encoded by k141_38_12.
- Glycerol 3-phosphate + Cis-hexadec-9-enoyl-[acyl-carrier protein] (n-C16:1) => 1-hexadec-9-enoyl-sn-glycerol 3-phosphate + Acyl carrier protein in the cytosol. Glycerol-3-phosphate acyltransferase (C16:1) (EC 2.3.1.15), encoded by k141_38_11 or k141_38_12 or k141_49_24.
- Sn-Glycero-3-phosphoethanolamine + H2O => Ethanolamine + Glycerol 3-phosphate + H+ in the cytosol. Glycerophosphodiester phosphodiesterase (Glycerophosphoethanolamine) (EC 3.1.4.2, 3.1.4.46), no gene assigned.
- Glycerophosphoglycerol + H2O => Glycerol 3-phosphate + Glycerol + H+ in the cytosol. Glycerophosphodiester phosphodiesterase (Glycerophosphoglycerol) (EC 3.1.4.46), no gene assigned.
- 2-tetradec-7-enoyl-sn-glycerol 3-phosphate + H2O => Glycerol 3-phosphate + 2 H+ + Tetradecenoate (n-C14:1) in the cytosol. Lysophospholipase L2 (2-acylglycerophosphotidate, n-C14:1) (EC 3.1.1.5), no gene assigned.
- 2-Acyl-sn-glycero-3-phosphoethanolamine (n-C14:1) + ATP + Tetradecenoate (n-C14:1) => AMP + Phosphatidylethanolamine (ditetradec-7-enoyl, n-C14:1) + Diphosphate in the cytosol. 2-acyl-glycerophospho-ethanolamine acyltransferase (n-C14:1), encoded by k141_24_58.
- 2-Acyl-sn-glycero-3-phosphoglycerol (n-C14:1) + ATP + Tetradecenoate (n-C14:1) => AMP + Phosphatidylglycerol (ditetradec-7-enoyl, n-C14:1) + Diphosphate in the cytosol. 2-acyl-glycerophospho-glycerol acyltransferase (n-C14:1), encoded by k141_24_58.
- 2-hexadec-9-enoyl-sn-glycerol 3-phosphate + H2O => Glycerol 3-phosphate + 2 H+ + Hexadecenoate (n-C16:1) in the cytosol. Lysophospholipase L2 (2-acylglycerophosphotidate, n-C16:1), no gene assigned.
- 2-Acyl-sn-glycero-3-phosphoethanolamine (n-C16:1) + ATP + Hexadecenoate (n-C16:1) => AMP + Phosphatidylethanolamine (dihexadec-9enoyl, n-C16:1) + Diphosphate in the cytosol. 2-acyl-glycerophospho-ethanolamine acyltransferase (n-C16:1), encoded by k141_24_58.
- 2-Acyl-sn-glycero-3-phosphoglycerol (n-C16:1) + ATP + Hexadecenoate (n-C16:1) => AMP + Phosphatidylglycerol (dihexadec-9-enoyl, n-C16:1) + Diphosphate in the cytosol. 2-acyl-glycerophospho-glycerol acyltransferase (n-C16:1), encoded by k141_24_58.
- H2O + Phosphatidylglycerophosphate (didodecanoyl, n-C12:0) => Phosphatidylglycerol (didodecanoyl, n-C12:0) + Phosphate in the periplasm. Phosphatidylglycerol phosphate phosphatase (periplasm, n-C14:0) (EC 3.1.3.27), no gene assigned.
- H2O + Phosphatidylglycerol (didodecanoyl, n-C12:0) => 2-Acyl-sn-glycero-3-phosphoglycerol (n-C12:0) + Dodecanoate (n-C12:0) + H+ in the periplasm. Phospholipase A1 (phosphatidylglycerol, n-C12:0) (periplasm), no gene assigned.
- H2O + Phosphatidylglycerol (didodecanoyl, n-C12:0) => 1-Acyl-sn-glycero-3-phosphoglycerol (n-C12:0) + Dodecanoate (n-C12:0) + H+ in the periplasm. Phospholipase A2 (phosphatidylglycerol, n-C12:0) (periplasm), no gene assigned.
- 1-Acyl-sn-glycero-3-phosphoglycerol (n-C12:0) + H2O => Dodecanoate (n-C12:0) + Glycerophosphoglycerol + H+ in the periplasm. Lysophospholipase L1 (2-acylglycerophosphoglycerol, n-C12:0) (periplasm), no gene assigned.
- H2O + Phosphatidylglycerophosphate (ditetradecanoyl, n-C14:0) => Phosphatidylglycerol (ditetradecanoyl, n-C14:0) + Phosphate in the periplasm. Phosphatidylglycerol phosphate phosphatase (periplasm, n-C14:0), no gene assigned.
- 2 Phosphatidylglycerol (ditetradecanoyl, n-C14:0) <=> Cardiolipin (tetratetradecanoyl, n-C14:0) + Glycerol in the periplasm. Cardiolipin synthase (periplasmic, n-C14:0), encoded by k141_18_21.
- Cardiolipin (tetratetradecanoyl, n-C14:0) + H2O => H+ + 1,2-ditetradecanoyl-sn-glycerol 3-phosphate + Phosphatidylglycerol (ditetradecanoyl, n-C14:0) in the periplasm. Cardiolipin hydrolase (periplasm, n-C14:0), no gene assigned.
- H2O + 1,2-ditetradecanoyl-sn-glycerol 3-phosphate => 1,2-Diacyl-sn-glycerol (ditetradecanoyl, n-C14:0) + Phosphate in the periplasm. Phosphatidate phosphatase (periplasmic, n-C14:0), no gene assigned.
- H2O + Phosphatidylglycerol (ditetradecanoyl, n-C14:0) => 2-Acyl-sn-glycero-3-phosphoglycerol (n-C14:0) + H+ + Tetradecanoate (n-C14:0) in the periplasm. Phospholipase A1 (phosphatidylglycerol, n-C14:0) (periplasm), no gene assigned.
- 2 Phosphatidylglycerol (ditetradec-7-enoyl, n-C14:1) <=> Cardiolipin (tetratetradec-7-enoyl, n-C14:1) + Glycerol in the periplasm. Cardiolipin synthase (periplasmic, n-C14:1), encoded by k141_18_21.
- Cardiolipin (tetratetradec-7-enoyl, n-C14:1) + H2O => H+ + 1,2-ditetradec-7-enoyl-sn-glycerol 3-phosphate + Phosphatidylglycerol (ditetradec-7-enoyl, n-C14:1) in the periplasm. Cardiolipin hydrolase (periplasm, n-C14:1), no gene assigned.
- H2O + 1,2-ditetradec-7-enoyl-sn-glycerol 3-phosphate => 2-tetradec-7-enoyl-sn-glycerol 3-phosphate + Tetradecenoate (n-C14:1) in the periplasm. Phospholipase A1 (phosphatidate, n-C14:1) (periplasm) (EC 3.1.1.32), no gene assigned.
- H2O + Phosphatidylglycerol (ditetradec-7-enoyl, n-C14:1) => 2-Acyl-sn-glycero-3-phosphoglycerol (n-C14:1) + H+ + Tetradecenoate (n-C14:1) in the periplasm. Phospholipase A1 (phosphatidylglycerol, n-C14:1) (periplasm), no gene assigned.
- 2 Phosphatidylglycerol (dihexadecanoyl, n-C16:0) <=> Cardiolipin (tetrahexadecanoyl, n-C16:0) + Glycerol in the periplasm. Cardiolipin synthase (periplasmic, n-C16:0), encoded by k141_18_21.
- Cardiolipin (tetrahexadecanoyl, n-C16:0) + H2O => H+ + 1,2-dihexadecanoyl-sn-glycerol 3-phosphate + Phosphatidylglycerol (dihexadecanoyl, n-C16:0) in the periplasm. Cardiolipin hydrolase (periplasm, n-C16:0), no gene assigned.
- H2O + 1,2-dihexadecanoyl-sn-glycerol 3-phosphate => 1,2-Diacyl-sn-glycerol (dihexadecanoyl, n-C16:0) + Phosphate in the periplasm. Phosphatidate phosphatase (periplasmic, n-C16:0) (EC 3.1.3.4), no gene assigned.
- 2 Phosphatidylglycerol (dihexadec-9-enoyl, n-C16:1) <=> Cardiolipin (tetrahexadec-9-enoyl, n-C16:1) + Glycerol in the periplasm. Cardiolipin synthase (periplasmic, n-C16:1), encoded by k141_18_21.
- Cardiolipin (tetrahexadec-9-enoyl, n-C16:1) + H2O => H+ + 1,2-dihexadec-9-enoyl-sn-glycerol 3-phosphate + Phosphatidylglycerol (dihexadec-9-enoyl, n-C16:1) in the periplasm. Cardiolipin hydrolase (periplasm, n-C16:1), no gene assigned.
- H2O + 1,2-dihexadec-9-enoyl-sn-glycerol 3-phosphate => 2-hexadec-9-enoyl-sn-glycerol 3-phosphate + Hexadecenoate (n-C16:1) in the periplasm. Phospholipase A1 (phosphatidate, n-C16:1) (periplasm), no gene assigned.
- H2O + Phosphatidylglycerol (dihexadec-9-enoyl, n-C16:1) => 2-Acyl-sn-glycero-3-phosphoglycerol (n-C16:1) + H+ + Hexadecenoate (n-C16:1) in the periplasm. Phospholipase A1 (phosphatidylglycerol, n-C16:1) (periplasm), no gene assigned.
- 2 Phosphatidylglycerol (dioctadecanoyl, n-C18:0) <=> Cardiolipin (tetraoctadecanoyl, n-C18:0) + Glycerol in the periplasm. Cardiolipin synthase (periplasmic, n-C18:0), encoded by k141_18_21.
- Cardiolipin (tetraoctadecanoyl, n-C18:0) + H2O => H+ + 1,2-dioctadecanoyl-sn-glycerol 3-phosphate + Phosphatidylglycerol (dioctadecanoyl, n-C18:0) in the periplasm. Cardiolipin hydrolase (periplasm, n-C18:0), no gene assigned.
- H2O + 1,2-dioctadecanoyl-sn-glycerol 3-phosphate => 1,2-Diacyl-sn-glycerol (dioctadecanoyl, n-C18:0) + Phosphate in the periplasm. Phosphatidate phosphatase (periplasmic, n-C18:0), no gene assigned.
- H2O + Phosphatidylglycerol (dioctadecanoyl, n-C18:0) => 2-Acyl-sn-glycero-3-phosphoglycerol (n-C18:0) + H+ + Octadecanoate (n-C18:0) in the periplasm. Phospholipase A1 (phosphatidylglycerol, n-C18:0) (periplasm), no gene assigned.
- 2 Phosphatidylglycerol (dioctadec-11-enoyl, n-C18:1) <=> Cardiolipin (tetraoctadec-11-enoyl, n-C18:1) + Glycerol in the periplasm. Cardiolipin synthase (periplasmic, n-C18:1), encoded by k141_18_21.
- Cardiolipin (tetraoctadec-11-enoyl, n-C18:1) + H2O => H+ + 1,2-dioctadec-11-enoyl-sn-glycerol 3-phosphate + Phosphatidylglycerol (dioctadec-11-enoyl, n-C18:1) in the periplasm. Cardiolipin hydrolase (periplasm, n-C18:1), no gene assigned.
- H2O + 1,2-dioctadec-11-enoyl-sn-glycerol 3-phosphate => 1,2-Diacyl-sn-glycerol (dioctadec-11-enoyl, n-C18:1) + Phosphate in the periplasm. Phosphatidate phosphatase (periplasmic, n-C18:1), no gene assigned.
- H2O + Phosphatidylglycerol (dioctadec-11-enoyl, n-C18:1) => 2-Acyl-sn-glycero-3-phosphoglycerol (n-C18:1) + H+ + Octadecenoate (n-C18:1) in the periplasm. Phospholipase A1 (phosphatidylglycerol, n-C18:1) (periplasm), no gene assigned.
- H2O + Phosphatidylglycerophosphate (ditetradec-7-enoyl, n-C14:1) => Phosphatidylglycerol (ditetradec-7-enoyl, n-C14:1) + Phosphate in the periplasm. Phosphatidylglycerol phosphate phosphatase (periplasm, n-C14:1), no gene assigned.
- H2O + Phosphatidylglycerophosphate (dihexadecanoyl, n-C16:0) => Phosphatidylglycerol (dihexadecanoyl, n-C16:0) + Phosphate in the periplasm. Phosphatidylglycerol phosphate phosphatase (periplasm, n-C16:0) (EC 3.1.3.27), no gene assigned.
- H2O + Phosphatidylglycerophosphate (dihexadec-9-enoyl, n-C16:1) => Phosphatidylglycerol (dihexadec-9-enoyl, n-C16:1) + Phosphate in the periplasm. Phosphatidylglycerol phosphate phosphatase (periplasm, n-C16:1) (EC 3.1.3.27), no gene assigned.
- H2O + Phosphatidylglycerophosphate (dioctadecanoyl, n-C18:0) => Phosphatidylglycerol (dioctadecanoyl, n-C18:0) + Phosphate in the periplasm. Phosphatidylglycerol phosphate phosphatase (periplasm, n-C18:0) (EC 3.1.3.27), no gene assigned.
- H2O + Phosphatidylglycerophosphate (dioctadec-11-enoyl, n-C18:1) => Phosphatidylglycerol (dioctadec-11-enoyl, n-C18:1) + Phosphate in the periplasm. Phosphatidylglycerol phosphate phosphatase (periplasm, n-C18:1) (EC 3.1.3.27), no gene assigned.
- H2O + Phosphatidylethanolamine (didodecanoyl, n-C12:0) => 2-Acyl-sn-glycero-3-phosphoethanolamine (n-C12:0) + Dodecanoate (n-C12:0) + H+ in the periplasm. Phospholipase A1 (phosphatidylethanolamine, n-C12:0) (periplasm), no gene assigned.
- H2O + Phosphatidylethanolamine (ditetradec-7-enoyl, n-C14:1) => 2-Acyl-sn-glycero-3-phosphoethanolamine (n-C14:1) + H+ + Tetradecenoate (n-C14:1) in the periplasm. Phospholipase A1 (phosphatidylethanolamine, n-C14:1) (periplasm), no gene assigned.
- H2O + Phosphatidylethanolamine (dihexadecanoyl, n-C16:0) => 2-Acyl-sn-glycero-3-phosphoethanolamine (n-C16:0) + H+ + Hexadecanoate (n-C16:0) in the periplasm. Phospholipase A1 (phosphatidylethanolamine, n-C16:0) (periplasm) (EC 3.1.1.32), no gene assigned.
- H2O + Phosphatidylethanolamine (dihexadec-9enoyl, n-C16:1) => 2-Acyl-sn-glycero-3-phosphoethanolamine (n-C16:1) + H+ + Hexadecenoate (n-C16:1) in the periplasm. Phospholipase A1 (phosphatidylethanolamine, n-C16:1) (periplasm), no gene assigned.
- H2O + Phosphatidylethanolamine (dioctadec-11-enoyl, n-C18:1) => 2-Acyl-sn-glycero-3-phosphoethanolamine (n-C18:1) + H+ + Octadecenoate (n-C18:1) in the periplasm. Phospholipase A1 (phosphatidylethanolamine, n-C18:1) (periplasm), no gene assigned.
- H2O + 1,2-didodecanoyl-sn-glycerol 3-phosphate => 1-dodecanoyl-sn-glycerol 3-phosphate + Dodecanoate (n-C12:0) + H+ in the periplasm. Phospholipase A2 (phosphatidate, n-C12:0) (periplasm) (EC 3.1.1.4), no gene assigned.
- 1-dodecanoyl-sn-glycerol 3-phosphate + H2O => Dodecanoate (n-C12:0) + Glycerol 3-phosphate + H+ in the periplasm. Lysophospholipase L1 (2-acylglycerophosphotidate, n-C12:0) (periplasm) (EC 3.1.1.5), no gene assigned.